Cardiolipin Biosynthesis CL(18:0/18:0/22:6(4Z,7Z,10Z,13Z,16Z,19Z)/18:2(9Z,12Z)) (SMP0078292, PW079308)

Organism: Bos taurus
Category: Metabolic

Summary
Cardiolipin (CL) is an important component of the inner mitochondrial membrane where it constitutes about 20% of the total lipid composition. It is essential for the optimal function of numerous enzymes that are involved in mitochondrial energy metabolism. (Wikipedia) Cardiolipin biosynthesis occurs mainly in the mitochondria, but there also exists an alternative synthesis route for CDP-diacylglycerol that takes place in the endoplasmic reticulum. This second route may supplement this pathway. All membrane-localized enzymes are coloured dark green in the image. First, dihydroxyacetone phosphate (or glycerone phosphate) from glycolysis is used by the cytosolic enzyme glycerol-3-phosphate dehydrogenase [NAD(+)] to synthesize sn-glycerol 3-phosphate. Second, the mitochondrial outer membrane enzyme glycerol-3-phosphate acyltransferase esterifies an acyl-group to the sn-1 position of sn-glycerol 3-phosphate to form 1-acyl-sn-glycerol 3-phosphate (lysophosphatidic acid or LPA). Third, the enzyme 1-acyl-sn-glycerol-3-phosphate acyltransferase converts LPA into phosphatidic acid (PA or 1,2-diacyl-sn-glycerol 3-phosphate) by esterifying an acyl-group to the sn-2 position of the glycerol backbone. PA is then transferred to the inner mitochondrial membrane to continue cardiolipin synthesis. Fourth, magnesium-dependent phosphatidate cytidylyltransferase catalyzes the conversion of PA into CDP-diacylglycerol. Fifth, CDP-diacylglycerol--glycerol-3-phosphate 3-phosphatidyltransferase synthesizes phosphatidylglycerophosphate (PGP). Sixth, phosphatidylglycerophosphatase and protein-tyrosine phosphatase dephosphorylates PGP to form phosphatidylglycerol (PG). Last, cardiolipin synthase catalyzes the synthesis of cardiolipin by transferring a phosphatidyl group from a second CDP-diacylglycerol to PG. It requires a divalent metal cation cofactor.

Steps
1. NADH + Dihydroxyacetone phosphate + Hydrogen Ion => NAD + Glycerol 3-phosphate; enzyme: Glycerol-3-phosphate dehydrogenase [NAD(+)], cytoplasmic (GPD1)
2. Stearoyl-CoA + Glycerol 3-phosphate => Coenzyme A + LPA(18:0/0:0); enzyme: Dihydroxyacetone phosphate acyltransferase (GNPAT)
3. Stearoyl-CoA + LPA(18:0/0:0) => Coenzyme A + PA(18:0/18:0); enzyme: 1-acyl-sn-glycerol-3-phosphate acyltransferase delta (AGPAT4)
4. Transport: PA(18:0/18:0) [Mitochondrial Outer Membrane] => PA(18:0/18:0) [Mitochondrial Inner Membrane]
5. Cytidine triphosphate + PA(18:0/18:0) => Pyrophosphate + CDP-DG(18:0/18:0); enzyme: Phosphatidate cytidylyltransferase 2 (CDS2); EC 2.7.7.41
6. CDP-DG(18:0/18:0) + Glycerol 3-phosphate => Cytidine monophosphate + PGP(18:0/18:0); enzyme: CDP-diacylglycerol--glycerol-3-phosphate 3-phosphatidyltransferase, mitochondrial (PGS1); EC 2.7.8.5
7. Water + PGP(18:0/18:0) => PG(18:0/18:0) + Phosphate; enzyme: Protein tyrosine phosphatase, mitochondrial 1 (PTPMT1)
8. PG(18:0/18:0) + CDP-DG(22:6(4Z,7Z,10Z,13Z,16Z,19Z)/18:2(9Z,12Z)) => Cytidine monophosphate + CL(18:0/18:0/22:6(4Z,7Z,10Z,13Z,16Z,19Z)/18:2(9Z,12Z)); enzyme: CRLS1 protein (CRLS1)

Linked pathways
Glycolysis via Dihydroxyacetone phosphate

Proteins
Glycerol-3-phosphate dehydrogenase [NAD(+)], cytoplasmic (GPD1, Q5EA88); Phosphatidate cytidylyltransferase 2 (CDS2, A0JNC1); Dihydroxyacetone phosphate acyltransferase (GNPAT, A4IF87); CDP-diacylglycerol--glycerol-3-phosphate 3-phosphatidyltransferase, mitochondrial (PGS1, Q2KJ28); CRLS1 protein (CRLS1, A5PJS7); Protein tyrosine phosphatase, mitochondrial 1 (PTPMT1, Q2NKZ7); 1-acyl-sn-glycerol-3-phosphate acyltransferase delta (AGPAT4, Q5E9R2)

Metabolites
CDP-DG(18:0/18:0); CDP-DG(22:6(4Z,7Z,10Z,13Z,16Z,19Z)/18:2(9Z,12Z)); CL(18:0/18:0/22:6(4Z,7Z,10Z,13Z,16Z,19Z)/18:2(9Z,12Z)); Coenzyme A; Cytidine monophosphate; Cytidine triphosphate; Dihydroxyacetone phosphate; Glycerol 3-phosphate; Hydrogen Ion; LPA(18:0/0:0); NAD; NADH; PA(18:0/18:0); PG(18:0/18:0); PGP(18:0/18:0); Phosphate; Pyrophosphate; Stearoyl-CoA; Water